Pathway: Biosynthesis of cofactors - Streptococcus thermophilus ASCC 1275
KEGG pathway sthe01240
Organism: Streptococcus thermophilus ASCC 1275 (Prokaryotes > Bacteria > Bacilli > Streptococcus)
Projected from a reference pathway through KEGG orthologs, so not all of it need apply to this organism.
Only part of this genome's gene assignments is listed here.
Class: Pathway map

Pyrimidine ribonucleotide biosynthesis, UMP => UDP/UTP,CDP/CTP (module M00052, complete in this genome)
(1) UMP <=> UDP. ATP + UMP <=> ADP + UDP (R00158, EC 2.7.4.22). Catalysed by uridylate kinase: pyrH (T303_03295).
(2) UDP <=> UTP. ATP + UDP <=> ADP + UTP (R00156, EC 2.7.4.6). Catalysed by nucleoside-diphosphate kinase: T303_05660.
(3) UTP => CTP. ATP + UTP + Ammonia <=> ADP + Orthophosphate + CTP (R00571, EC 6.3.4.2). Catalysed by CTP synthase: pyrG (T303_01945). Alternatively: ATP + UTP + L-Glutamine + H2O <=> ADP + Orthophosphate + CTP + L-Glutamate (R00573, EC 6.3.4.2). Catalysed by CTP synthase: pyrG.
(4) CTP <=> CDP. ATP + CDP <=> ADP + CTP (R00570, EC 2.7.4.6). Catalysed by nucleoside-diphosphate kinase: T303_05660.

Coenzyme A biosynthesis, pantothenate => CoA (module M00120, complete in this genome)
(1) Pantothenate => D-4'-Phosphopantothenate. ATP + Pantothenate <=> ADP + D-4'-Phosphopantothenate (R03018, EC 2.7.1.33). Catalysed by type I pantothenate kinase: T303_05230.
(2) D-4'-Phosphopantothenate => (R)-4'-Phosphopantothenoyl-L-cysteine. CTP + D-4'-Phosphopantothenate + L-Cysteine <=> CMP + Diphosphate + (R)-4'-Phosphopantothenoyl-L-cysteine (R04231, EC 6.3.2.5). Catalysed by phosphopantothenate---cysteine ligase (CTP): T303_05155.
(3) (R)-4'-Phosphopantothenoyl-L-cysteine => Pantetheine 4'-phosphate. (R)-4'-Phosphopantothenoyl-L-cysteine <=> Pantetheine 4'-phosphate + CO2 (R03269, EC 4.1.1.36). Catalysed by phosphopantothenoylcysteine decarboxylase: T303_05150.
(4) Pantetheine 4'-phosphate => Dephospho-CoA. ATP + Pantetheine 4'-phosphate <=> Diphosphate + Dephospho-CoA (R03035, EC 2.7.7.3). Catalysed by pantetheine-phosphate adenylyltransferase: T303_09075.
(5) Dephospho-CoA => CoA. ATP + Dephospho-CoA <=> ADP + CoA (R00130, EC 2.7.1.24). Catalysed by dephospho-CoA kinase: T303_04275.

Adenine ribonucleotide biosynthesis, IMP => ADP,ATP (module M00049, complete in this genome)
(1) IMP => N6-(1,2-Dicarboxyethyl)-AMP. GTP + IMP + L-Aspartate <=> GDP + Orthophosphate + N6-(1,2-Dicarboxyethyl)-AMP (R01135, EC 6.3.4.4). Catalysed by adenylosuccinate synthase: T303_00655.
(2) N6-(1,2-Dicarboxyethyl)-AMP => AMP. N6-(1,2-Dicarboxyethyl)-AMP <=> Fumarate + AMP (R01083, EC 4.3.2.2). Catalysed by adenylosuccinate lyase: T303_01405.
(3) AMP => ADP. ATP + AMP <=> 2 ADP (R00127, EC 2.7.4.3). Catalysed by adenylate kinase: T303_00520.
(4) ADP => ATP. ATP + NDP <=> ADP + Nucleoside triphosphate (R00331, EC 2.7.4.6). Catalysed by nucleoside-diphosphate kinase: T303_05660.

C1-unit interconversion, prokaryotes (module M00140, complete in this genome)
(1) Tetrahydrofolate => 5,10-Methylenetetrahydrofolate. 5,10-Methylenetetrahydrofolate + Glycine + H2O <=> Tetrahydrofolate + L-Serine (R00945, EC 2.1.2.1). Catalysed by glycine hydroxymethyltransferase: glyA (T303_04975).
(2) 5,10-Methylenetetrahydrofolate <=> 5,10-Methenyltetrahydrofolate. 5,10-Methylenetetrahydrofolate + NADP+ <=> 5,10-Methenyltetrahydrofolate + NADPH (R01220, EC 1.5.1.5). Catalysed by methylenetetrahydrofolate dehydrogenase (NADP+) / methenyltetrahydrofolate cyclohydrolase: T303_04230.
(3) 5,10-Methenyltetrahydrofolate <=> 10-Formyltetrahydrofolate. 5,10-Methenyltetrahydrofolate + H2O <=> 10-Formyltetrahydrofolate + H+ (R01655, EC 3.5.4.9). Catalysed by methylenetetrahydrofolate dehydrogenase (NADP+) / methenyltetrahydrofolate cyclohydrolase: T303_04230.
(4) 10-Formyltetrahydrofolate => Tetrahydrofolate. Tetrahydrofolate + Formate + ATP <=> ADP + Orthophosphate + 10-Formyltetrahydrofolate (R00943, EC 6.3.4.3). Catalysed by formate--tetrahydrofolate ligase: T303_05160.

De novo pyrimidine biosynthesis, glutamine (+ PRPP) => UMP (module M00051, partly present)
(1) L-Glutamine => Carbamoyl phosphate. 2 ATP + L-Glutamine + HCO3- + H2O <=> 2 ADP + Orthophosphate + L-Glutamate + Carbamoyl phosphate (R00575, EC 6.3.5.5). Catalysed by carbamoyl-phosphate synthase large subunit: T303_03730; carbamoyl-phosphate synthase small subunit: T303_03725.
(2) Carbamoyl phosphate => N-Carbamoyl-L-aspartate. Carbamoyl phosphate + L-Aspartate <=> Orthophosphate + N-Carbamoyl-L-aspartate (R01397, EC 2.1.3.2). Catalysed by aspartate carbamoyltransferase catalytic subunit: T303_03720.
(3) N-Carbamoyl-L-aspartate => (S)-Dihydroorotate. (S)-Dihydroorotate + H2O <=> N-Carbamoyl-L-aspartate (R01993, EC 3.5.2.3). Catalysed by dihydroorotase: T303_06265.
(4) (S)-Dihydroorotate => Orotate. (S)-Dihydroorotate + Fumarate <=> Orotate + Succinate (R01867, EC 1.3.98.1). Catalysed by dihydroorotate dehydrogenase (fumarate): T303_06890. Alternatively: (S)-Dihydroorotate + NAD+ <=> Orotate + H+ + NADH (R01869, EC 1.3.1.14). Catalysed by dihydroorotate dehydrogenase electron transfer subunit: T303_05840; dihydroorotate dehydrogenase (NAD+) catalytic subunit: T303_05845.
(5) Orotate + 5-Phospho-alpha-D-ribose 1-diphosphate => Orotidine 5'-phosphate. Orotidine 5'-phosphate + Diphosphate <=> Orotate + 5-Phospho-alpha-D-ribose 1-diphosphate (R01870, EC 2.4.2.10). Catalysed by orotate phosphoribosyltransferase: T303_05900.
(6) Orotidine 5'-phosphate => UMP. Orotidine 5'-phosphate <=> UMP + CO2 (R00965, EC 4.1.1.23). Catalysed by orotidine-5'-phosphate decarboxylase: T303_05895.

Pimeloyl-ACP biosynthesis, BioC-BioH pathway, malonyl-ACP => pimeloyl-ACP (module M00572, partly present)
(1) Malonyl-[acyl-carrier protein] => Malonyl-[acp] methyl ester. Reaction R09543.
(2) Malonyl-[acp] methyl ester => 3-Ketoglutaryl-[acp] methyl ester. Malonyl-[acp] methyl ester + Malonyl-[acyl-carrier protein] <=> 3-Ketoglutaryl-[acp] methyl ester + CO2 + Acyl-carrier protein (R10115, EC 2.3.1.179). Catalysed by 3-oxoacyl-[acyl-carrier-protein] synthase II: T303_03100.
(3) 3-Ketoglutaryl-[acp] methyl ester => 3-Hydroxyglutaryl-[acp] methyl ester. 3-Ketoglutaryl-[acp] methyl ester + NADPH + H+ <=> 3-Hydroxyglutaryl-[acp] methyl ester + NADP+ (R10116, EC 1.1.1.100). Catalysed by 3-oxoacyl-[acyl-carrier protein] reductase: T303_03095.
(4) 3-Hydroxyglutaryl-[acp] methyl ester => Enoylglutaryl-[acp] methyl ester. 3-Hydroxyglutaryl-[acp] methyl ester <=> Enoylglutaryl-[acp] methyl ester + H2O (R10117, EC 4.2.1.59). Catalysed by 3-hydroxyacyl-[acyl-carrier-protein] dehydratase: T303_03110.
(5) Enoylglutaryl-[acp] methyl ester => Glutaryl-[acp] methyl ester. Reaction R10118.
(6) Glutaryl-[acp] methyl ester => 3-Ketopimeloyl-[acp] methyl ester. Glutaryl-[acp] methyl ester + Malonyl-[acyl-carrier protein] <=> 3-Ketopimeloyl-[acp] methyl ester + CO2 + Acyl-carrier protein (R10119, EC 2.3.1.179). Catalysed by 3-oxoacyl-[acyl-carrier-protein] synthase II: T303_03100.
(7) 3-Ketopimeloyl-[acp] methyl ester => 3-Hydroxypimeloyl-[acp] methyl ester. 3-Ketopimeloyl-[acp] methyl ester + NADPH + H+ <=> 3-Hydroxypimeloyl-[acp] methyl ester + NADP+ (R10120, EC 1.1.1.100). Catalysed by 3-oxoacyl-[acyl-carrier protein] reductase: T303_03095.
(8) 3-Hydroxypimeloyl-[acp] methyl ester => Enoylpimeloyl-[acp] methyl ester. 3-Hydroxypimeloyl-[acp] methyl ester <=> Enoylpimeloyl-[acp] methyl ester + H2O (R10121, EC 4.2.1.59). Catalysed by 3-hydroxyacyl-[acyl-carrier-protein] dehydratase: T303_03110.
(9) Enoylpimeloyl-[acp] methyl ester => Pimeloyl-[acyl-carrier protein] methyl ester. Reaction R10122.
(10) Pimeloyl-[acyl-carrier protein] methyl ester => Pimeloyl-[acyl-carrier protein]. Reaction R09725.

Further reactions
L-Glutamate => L-Glutamyl-tRNA(Glu). tRNA(Glu) + L-Glutamate + ATP <=> L-Glutamyl-tRNA(Glu) + Diphosphate + AMP (R05578, EC 6.1.1.24). Catalysed by nondiscriminating glutamyl-tRNA synthetase: T303_00030.
Protoporphyrin => Heme. Protoporphyrin + Fe2+ <=> Heme + 2 H+ (R00310, EC 4.98.1.1). Catalysed by protoporphyrin/coproporphyrin ferrochelatase: T303_05760.
5-Amino-6-(5'-phospho-D-ribitylamino)uracil => 5-Amino-6-(1-D-ribitylamino)uracil. 5-Amino-6-(5'-phospho-D-ribitylamino)uracil + H2O <=> 5-Amino-6-(1-D-ribitylamino)uracil + Orthophosphate (R07280, EC 3.1.3.104). Catalysed by 5-amino-6-(5-phospho-D-ribitylamino)uracil phosphatase: T303_02815.
Riboflavin => FMN. ATP + Riboflavin <=> ADP + FMN (R00549, EC 2.7.1.26). Catalysed by riboflavin kinase / FMN adenylyltransferase: T303_06005.
FMN => FAD. ATP + FMN <=> Diphosphate + FAD (R00161, EC 2.7.7.2). Catalysed by riboflavin kinase / FMN adenylyltransferase: T303_06005.
Adenylyl-[sulfur-carrier protein] => Thiocarboxy-[sulfur-carrier protein]. [Enzyme]-S-sulfanylcysteine + Adenylyl-[sulfur-carrier protein] + Reduced acceptor <=> AMP + Thiocarboxy-[sulfur-carrier protein] + [Enzyme]-cysteine + Acceptor (R07461, EC 2.8.1.4). Catalysed by tRNA uracil 4-sulfurtransferase: T303_03185.
Coproporphyrin III => Fe-coproporphyrin III. Fe-coproporphyrin III + 2 H+ <=> Coproporphyrin III + Fe2+ (R11329, EC 4.99.1.9). Catalysed by protoporphyrin/coproporphyrin ferrochelatase: T303_05760.
Nicotinate D-ribonucleotide => Deamino-NAD+. ATP + Nicotinate D-ribonucleotide <=> Diphosphate + Deamino-NAD+ (R03005, EC 2.7.7.18). Catalysed by nicotinate-nucleotide adenylyltransferase: nadD (T303_08930).
Deamino-NAD+ => NAD+. ATP + Deamino-NAD+ + Ammonia <=> AMP + Diphosphate + NAD+ (R00189, EC 6.3.1.5). Catalysed by NAD+ synthase: nadE (T303_02335).
D-Fructose 6-phosphate => D-Mannose 6-phosphate. D-Mannose 6-phosphate <=> D-Fructose 6-phosphate (R00772, EC 5.3.1.8). Catalysed by mannose-6-phosphate isomerase: T303_09495.
7,8-Dihydroneopterin => 6-(Hydroxymethyl)-7,8-dihydropterin. 7,8-Dihydroneopterin <=> Glycolaldehyde + 6-(Hydroxymethyl)-7,8-dihydropterin (R03504, EC 4.1.2.25). Catalysed by 7,8-dihydroneopterin aldolase/epimerase/oxygenase: T303_08525.
6-(Hydroxymethyl)-7,8-dihydropterin => Dihydropteroate. 6-(Hydroxymethyl)-7,8-dihydropterin + 4-Aminobenzoate <=> Dihydropteroate + H2O (R03066, EC 2.5.1.15). Catalysed by dihydropteroate synthase: T303_08535.
6-Hydroxymethyl-7,8-dihydropterin diphosphate => Dihydropteroate. 6-Hydroxymethyl-7,8-dihydropterin diphosphate + 4-Aminobenzoate <=> Diphosphate + Dihydropteroate (R03067, EC 2.5.1.15). Catalysed by dihydropteroate synthase: T303_08535.
Dihydropteroate => Dihydrofolate. ATP + Dihydropteroate + L-Glutamate <=> ADP + Orthophosphate + Dihydrofolate (R02237, EC 6.3.2.12, 6.3.2.17). Catalysed by dihydrofolate synthase / folylpolyglutamate synthase: T303_03170.
Dihydrofolate <=> Tetrahydrofolate. Tetrahydrofolate + NAD+ <=> Dihydrofolate + NADH + H+ (R00936, EC 1.5.1.3). Catalysed by dihydrofolate reductase: T303_04050.
Dihydrofolate <=> Tetrahydrofolate. Tetrahydrofolate + NADP+ <=> Dihydrofolate + NADPH + H+ (R00939, EC 1.5.1.3). Catalysed by dihydrofolate reductase: T303_04050.
D-Glucose 1-phosphate => UDP-glucose. UTP + D-Glucose 1-phosphate <=> Diphosphate + UDP-glucose (R00289, EC 2.7.7.9). Catalysed by UTP--glucose-1-phosphate uridylyltransferase: T303_00105.
2-Oxo-3-hydroxy-4-phosphobutanoate <=> O-Phospho-4-hydroxy-L-threonine. O-Phospho-4-hydroxy-L-threonine + 2-Oxoglutarate <=> 2-Oxo-3-hydroxy-4-phosphobutanoate + L-Glutamate (R05085, EC 2.6.1.52). Catalysed by phosphoserine aminotransferase: T303_08475.
2-Dehydropantoate => (R)-Pantoate. (R)-Pantoate + NADP+ <=> 2-Dehydropantoate + NADPH + H+ (R02472, EC 1.1.1.169). Catalysed by 2-dehydropantoate 2-reductase: T303_01725.
Thiamine => Thiamin diphosphate. ATP + Thiamine <=> AMP + Thiamin diphosphate (R00619, EC 2.7.6.2). Catalysed by thiamine pyrophosphokinase: T303_09800.
L-Valine <=> 3-Methyl-2-oxobutanoic acid. L-Valine + 2-Oxoglutarate <=> 3-Methyl-2-oxobutanoic acid + L-Glutamate (R01214, EC 2.6.1.42). Catalysed by branched-chain amino acid aminotransferase: T303_04105.
Chorismate => 4-Amino-4-deoxychorismate. Chorismate + L-Glutamine <=> 4-Amino-4-deoxychorismate + L-Glutamate (R01716, EC 2.6.1.85). Catalysed by para-aminobenzoate synthetase / 4-amino-4-deoxychorismate lyase: T303_05045.
4-Amino-4-deoxychorismate => 4-Aminobenzoate. 4-Amino-4-deoxychorismate <=> 4-Aminobenzoate + Pyruvate (R05553, EC 4.1.3.38). Catalysed by para-aminobenzoate synthetase / 4-amino-4-deoxychorismate lyase: T303_05045.
GTP => 7,8-Dihydroneopterin 3'-triphosphate. GTP + H2O <=> 7,8-Dihydroneopterin 3'-triphosphate + Formate (R00424, EC 3.5.4.16). Catalysed by GTP cyclohydrolase IA: T303_08540.
7,8-Dihydroneopterin 3'-triphosphate => 6-Pyruvoyltetrahydropterin. 7,8-Dihydroneopterin 3'-triphosphate <=> 6-Pyruvoyltetrahydropterin + Triphosphate (R04286, EC 4.2.3.12). Catalysed by 6-pyruvoyltetrahydropterin/6-carboxytetrahydropterin synthase: T303_05320.
NAD+ => NADP+. ATP + NAD+ <=> ADP + NADP+ (R00104, EC 2.7.1.23). Catalysed by NAD+ kinase: T303_08150.
Dihydrofolate <=> Folate. Dihydrofolate + NAD+ <=> Folate + NADH + H+ (R02235, EC 1.5.1.3). Catalysed by dihydrofolate reductase: T303_04050.
Folate => Tetrahydrofolate. Tetrahydrofolate + 2 NAD+ <=> Folate + 2 NADH + 2 H+ (R00937, EC 1.5.1.3). Catalysed by dihydrofolate reductase: T303_04050.
Tetrahydrofolate <=> THF-L-glutamate. ATP + Tetrahydrofolate + L-Glutamate <=> ADP + Orthophosphate + THF-L-glutamate (R00942, EC 6.3.2.17). Catalysed by dihydrofolate synthase / folylpolyglutamate synthase: T303_03170.
Folate => Tetrahydrofolate. Tetrahydrofolate + 2 NADP+ <=> Folate + 2 NADPH + 2 H+ (R00940, EC 1.5.1.3). Catalysed by dihydrofolate reductase: T303_04050.
Dihydrofolate <=> Folate. Dihydrofolate + NADP+ <=> Folate + NADPH + H+ (R02236, EC 1.5.1.3). Catalysed by dihydrofolate reductase: T303_04050.
Enzyme N6-(dihydrolipoyl)lysine <=> Enzyme N6-(lipoyl)lysine. Enzyme N6-(dihydrolipoyl)lysine + NAD+ <=> Enzyme N6-(lipoyl)lysine + NADH + H+ (R07618, EC 1.8.1.4). Catalysed by dihydrolipoyl dehydrogenase: T303_06180.
Pyridoxal <=> Pyridoxal phosphate. ATP + Pyridoxal <=> ADP + Pyridoxal phosphate (R00174, EC 2.7.1.35). Catalysed by pyridoxine kinase: T303_01865.
L-Methionine => S-Adenosyl-L-methionine. Orthophosphate + Diphosphate + S-Adenosyl-L-methionine <=> ATP + L-Methionine + H2O (R00177, EC 2.5.1.6). Catalysed by S-adenosylmethionine synthetase: T303_06700.
Nicotinate => Nicotinate D-ribonucleotide. Nicotinate D-ribonucleotide + Diphosphate + ADP + Orthophosphate <=> Nicotinate + 5-Phospho-alpha-D-ribose 1-diphosphate + ATP + H2O + H+ (R01724, EC 6.3.4.21). Catalysed by nicotinate phosphoribosyltransferase: T303_02330.
Pyridoxine <=> Pyridoxine phosphate. ATP + Pyridoxine <=> ADP + Pyridoxine phosphate (R01909, EC 2.7.1.35). Catalysed by pyridoxine kinase: T303_01865.
Octanoic acid => [Lipoyl-carrier protein E2]-N6-octanoyl-L-lysine. ATP + Octanoic acid + Lipoyl-carrier protein E2 <=> [Lipoyl-carrier protein E2]-N6-octanoyl-L-lysine + AMP + Diphosphate (R12429, EC 6.3.1.20). Catalysed by lipoate---protein ligase: T303_06070.
7,8-Dihydrobiopterin => Tetrahydrobiopterin. Tetrahydrobiopterin + NADP+ <=> 7,8-Dihydrobiopterin + NADPH + H+ (R11765, EC 1.5.1.3). Catalysed by dihydrofolate reductase: T303_04050.
THF-polyglutamate <=> THF-polyglutamate. ATP + THF-polyglutamate(n) + L-Glutamate <=> ADP + Orthophosphate + THF-polyglutamate(n+1) (R04241, EC 6.3.2.17). Catalysed by dihydrofolate synthase / folylpolyglutamate synthase: T303_03170.

Other genes on the map
T303_08520: 2-amino-4-hydroxy-6-hydroxymethyldihydropteridine diphosphokinase [K00950; EC 2.7.6.3]

Modules complete in this genome
Adenine ribonucleotide biosynthesis, IMP => ADP,ATP (M00049)
Pyrimidine ribonucleotide biosynthesis, UMP => UDP/UTP,CDP/CTP (M00052)
C1-unit interconversion, prokaryotes (M00140)
Coenzyme A biosynthesis, pantothenate => CoA (M00120)
